AGORA2 Cutibacterium acnes HL096PA3: Glycolysis/gluconeogenesis
Organism: Cutibacterium acnes HL096PA3
34 reactions and 55 genes.

1. 6-phospho-beta-glucosidase, EC 3.2.1.86
   H2O + Salicin 6-phosphate -> 2-(Hydroxymethyl)phenol + D-Glucose 6-phosphate  (cytosol)
   Genes: WP_002515923.1 or WP_002518956.1 or HMPREF9337_RS04640 or HMPREF9337_RS01065
   MetaNetX MNXR68225

2. alpha-D-Glucose 6-phosphate ketol-isomerase, EC 5.3.1.9
   D-Glucose 6-phosphate <-> beta-D-glucose 6-phosphate  (cytosol)
   Genes: WP_002516362.1 or HMPREF9337_RS10465
   MetaNetX MNXR69084

3. beta-D-Glucose 6-phosphate ketol-isomerase, EC 5.3.1.9
   beta-D-glucose 6-phosphate <-> D-Fructose 6-phosphate  (cytosol)
   Genes: HMPREF9337_RS10465 or WP_002516362.1
   MetaNetX MNXR82946

4. Phosphofructokinase, EC 2.7.1.11
   ATP + D-Fructose 6-phosphate -> ADP + D-Fructose 1,6-bisphosphate + H+  (cytosol)
   Genes: 765057.3.262_22.peg or 765057.3.76_24.peg
   MetaNetX MNXR102507

5. Fructose-Bisphosphate Aldolase, EC 4.1.2.13
   D-Fructose 1,6-bisphosphate <-> Dihydroxyacetone phosphate + Glyceraldehyde 3-phosphate  (cytosol)
   Genes: 765057.3.2053_5.peg or 765057.3.2065_4.peg
   Rhea 14732; KEGG R01068; MetaNetX MNXR99459

6. Triose-Phosphate Isomerase, EC 5.3.1.1
   Dihydroxyacetone phosphate <-> Glyceraldehyde 3-phosphate  (cytosol)
   Genes: 765057.3.1292_45.peg
   KEGG R01015; MetaNetX MNXR104918

7. Glyceraldehyde-3-Phosphate Dehydrogenase, EC 1.2.1.12, 1.2.1.59
   Glyceraldehyde 3-phosphate + NAD+ + phosphate <-> 3-Phospho-D-glyceroyl phosphate + H+ + NADH  (cytosol)
   Genes: 765057.3.1294_11.peg
   Rhea 10303; KEGG R01061; MetaNetX MNXR100040

8. Diphosphoglyceromutase, EC 5.4.2.4
   3-Phospho-D-glyceroyl phosphate <-> 2,3-bisphosphonato-D-glycerate(5-) + H+  (cytosol)
   Genes: WP_002516528.1 or HMPREF9337_RS03680
   MetaNetX MNXR97765

9. Phosphoglycerate Kinase, EC 2.7.2.3
   3-Phospho-D-glycerate + ATP <-> 3-Phospho-D-glyceroyl phosphate + ADP  (cytosol)
   Genes: 765057.3.1293_30.peg
   Rhea 14804; KEGG R01512; MetaNetX MNXR102538

10. Pyrophosphate--fructose 6-phosphate 1-phosphotransferase, beta subunit (EC 2.7.1.90)
   D-Fructose 6-phosphate + Diphosphate -> D-Fructose 1,6-bisphosphate + H+ + phosphate  (cytosol)
   Genes: 765057.3.1016_26.peg
   MetaNetX MNXR83628

11. Glucose-6-Phosphate Isomerase, EC 5.3.1.9
   D-Glucose 6-phosphate <-> D-Fructose 6-phosphate  (cytosol)
   Genes: 765057.3.2164_27.peg
   MetaNetX MNXR102535

12. Phosphoglucomutase, EC 5.4.2.2, 5.4.2.5, 5.4.2.8
   D-Glucose 1-phosphate <-> D-Glucose 6-phosphate  (cytosol)
   Genes: HMPREF9337_RS04840
   KEGG R08639; MetaNetX MNXR102548

13. Salicin 6 phosphate glucohydrolase, EC 3.2.1.86
   H2O + Salicin 6-phosphate -> 2-(Hydroxymethyl)phenol + beta-D-glucose 6-phosphate  (cytosol)
   Genes: (HMPREF9337_RS04640 or HMPREF9337_RS01065 or WP_002518956.1 or WP_002515923.1) or (WP_002515923.1 or WP_002518956.1 or HMPREF9337_RS04640 or HMPREF9337_RS01065)
   MetaNetX MNXR54928

14. Arbutin 6-phosphate glucohydrolase, EC 3.2.1.86
   Arbutin 6-phosphate + H2O -> D-Glucose 6-phosphate + Hydroquinone  (cytosol)
   Genes: WP_002515923.1 or HMPREF9337_RS04640 or HMPREF9337_RS01065 or WP_002518956.1
   MetaNetX MNXR80352

15. Arbutin 6-phosphate glucohydrolase, EC 3.2.1.86
   Arbutin 6-phosphate + H2O -> beta-D-glucose 6-phosphate + Hydroquinone  (cytosol)
   Genes: (WP_002515923.1 or WP_002518956.1 or HMPREF9337_RS01065 or HMPREF9337_RS04640) or (HMPREF9337_RS04640 or HMPREF9337_RS01065 or WP_002518956.1 or WP_002515923.1)
   MetaNetX MNXR79708

16. alcohol dehydrogenase (ethanol), EC 1.1.1.1, 1.1.1.71
   Ethanol + NAD+ <-> Acetaldehyde + H+ + NADH  (cytosol)
   Genes: (HMPREF9337_RS03490 or WP_002516672.1 or HMPREF9337_RS05000 or WP_002515577.1 or HMPREF9337_RS00890 or HMPREF9337_RS10045) or (WP_002515577.1 or HMPREF9337_RS00890 or HMPREF9337_RS10045 or WP_002516672.1 or HMPREF9337_RS03490 or HMPREF9337_RS05000)
   Rhea 25293; KEGG R00754; MetaNetX MNXR95725

17. Aldehyde Dehydrogenase (Acetaldehyde, NAD), EC 1.2.1.3, 1.2.1.5
   Acetaldehyde + H2O + NAD+ -> Acetate + 2 H+ + NADH  (cytosol)
   Genes: WP_002516030.1
   Rhea 25297; KEGG R00710; MetaNetX MNXR95749

18. Acetyl Coenzyme A Synthetase, EC 6.2.1.1
   Acetate + ATP + CoA -> Acetyl-CoA + AMP + Diphosphate  (cytosol)
   Genes: HMPREF9337_RS05810 or HMPREF9337_RS05815 or HMPREF9337_RS12895
   Rhea 23179; KEGG R00235; MetaNetX MNXR95413

19. 6-phospho-beta-glucosidase, EC 3.2.1.86
   6-Phospho-beta-D-glucosyl-(1,4)-D-glucose + H2O -> D-Glucose 6-phosphate + D-glucose  (cytosol)
   Genes: (WP_002515923.1 or WP_002518956.1 or HMPREF9337_RS04640 or HMPREF9337_RS01065) or (WP_002515923.1 or HMPREF9337_RS01065 or HMPREF9337_RS04640 or WP_002518956.1)
   MetaNetX MNXR93692

20. aldose 1-epimerase (glucose), reversible, EC 5.1.3.3
   beta D-glucose <-> D-glucose  (cytosol)
   Genes: WP_002519486.1 or WP_002515534.1 or HMPREF9337_RS05305
   MetaNetX MNXR93728

21. Hexokinase (D-Glucose:ATP), EC 2.7.1.1, 2.7.1.2
   ATP + D-glucose -> ADP + D-Glucose 6-phosphate + H+  (cytosol)
   Genes: WP_002515305.1
   Rhea 17828; KEGG R00299; MetaNetX MNXR100612

22. Enolase, EC 4.2.1.11
   D-Glycerate 2-phosphate <-> H2O + Phosphoenolpyruvate  (cytosol)
   Genes: 765057.3.733_3.peg
   Rhea 10167; KEGG R00658; MetaNetX MNXR97932

23. Pyruvate Kinase, EC 2.7.1.40
   ADP + H+ + Phosphoenolpyruvate -> ATP + Pyruvate  (cytosol)
   Genes: 765057.3.1337_36.peg
   Rhea 18160; KEGG R00200; MetaNetX MNXR103371

24. Pyruvate,phosphate dikinase., EC 2.7.9.1
   ATP + phosphate + Pyruvate -> AMP + H+ + Phosphoenolpyruvate + Diphosphate  (cytosol)
   Genes: WP_002516208.1 or HMPREF9337_RS10110
   MetaNetX MNXR4389

25. fructose-1-phosphate kinase, EC 2.7.1.56
   ATP + D-Fructose 1-phosphate -> ADP + D-Fructose 1,6-bisphosphate + H+  (cytosol)
   Genes: (unknown gene and (WP_002515850.1 or HMPREF9337_RS01510)) or (HMPREF9337_RS00450 or WP_002515823.1 or WP_002518187.1 or HMPREF9337_RS10800)
   MetaNetX MNXR2301

26. glucose-1-phosphate adenylyltransferase, EC 2.7.7.27
   ATP + D-Glucose 1-phosphate + H+ -> ADP alpha-D-glucoside(2-) + Diphosphate  (cytosol)
   Genes: unknown gene and (HMPREF9337_RS07085 or WP_002515129.1)
   MetaNetX MNXR33815

27. ATPD-glucose 6-phosphotransferase, EC 2.7.1.1
   ATP + beta D-glucose -> ADP + beta-D-glucose 6-phosphate + H+  (cytosol)
   Genes: WP_002515305.1
   MetaNetX MNXR5673

28. Bifurcating L-Lactate Dehydrogenase
   L-lactate [cytosol] + NAD+ [cytosol] -> H+ [extracellular space] + NADH [cytosol] + Pyruvate [cytosol]

29. pyruvate dehydrogenase (dihydrolipoamide dehydrogenase), EC 1.8.1.4
   dihydrolipoamide + NAD+ -> H+ + lipoamide + NADH  (cytosol)
   Genes: HMPREF9337_RS11375 or (HMPREF9337_RS04220 or HMPREF9337_RS10950)
   MetaNetX MNXR55548

30. 3-Phospho-D-erythronate hydro-lyase
   3-Phospho-D-erythronate <-> H2O + Phosphoenol-4-deoxy-3-tetrulosonate  (cytosol)
   Genes: HMPREF9337_RS05855 or WP_002515608.1

31. Phosphofructokinase, EC 2.7.1.11
   ATP + D-Tagatose 6-phosphate -> ADP + H+ + D-Tagatose 1,6-biphosphate  (cytosol)
   Genes: ((WP_002515850.1 or HMPREF9337_RS01510) and unknown gene) or (HMPREF9337_RS01235 or WP_002518506.1 or WP_011183599.1) or WP_002516739.1 or (HMPREF9337_RS00450 or WP_002515823.1 or WP_002518187.1 or HMPREF9337_RS10800)
   MetaNetX MNXR4173

32. Phosphoglycerate Mutase, EC 5.4.2.1, 5.4.2.11, 5.4.2.12
   D-Glycerate 2-phosphate <-> 3-Phospho-D-glycerate  (cytosol)
   Genes: 765057.3.540_33.peg
   Rhea 15904; KEGG R01518; MetaNetX MNXR102547

33. D-Glycerate-3-phosphate phosphohydrolase
   3-Phospho-D-glycerate + H2O -> D-glycerate + phosphate  (cytosol)
   Genes: HMPREF9337_RS09230

34. D-Glyceraldehyde:NAD+ Oxidoreductase Ec:1.2.1.3
   D-Glyceraldehyde + H2O + NAD+ <-> D-glycerate + 2 H+ + NADH  (cytosol)
   Genes: WP_002516030.1
   MetaNetX MNXR2740

Genes: WP_002515923.1, WP_002518956.1, HMPREF9337_RS04640, HMPREF9337_RS01065, HMPREF9337_RS05810, HMPREF9337_RS05815, HMPREF9337_RS12895, HMPREF9337_RS03490, WP_002516672.1, HMPREF9337_RS05000, WP_002515577.1, HMPREF9337_RS00890, HMPREF9337_RS10045, WP_002516030.1, WP_002516528.1, HMPREF9337_RS03680, 765057.3.733_3.peg, 765057.3.2053_5.peg, 765057.3.2065_4.peg, WP_002515850.1, HMPREF9337_RS01510, HMPREF9337_RS00450, WP_002515823.1, WP_002518187.1, HMPREF9337_RS10800, WP_002516362.1, HMPREF9337_RS10465, WP_002519486.1, WP_002515534.1, HMPREF9337_RS05305, 765057.3.1294_11.peg, HMPREF9337_RS07085, WP_002515129.1, HMPREF9337_RS09230, WP_002515305.1, HMPREF9337_RS11375, HMPREF9337_RS04220, HMPREF9337_RS10950, HMPREF9337_RS05855, WP_002515608.1, 765057.3.262_22.peg, 765057.3.76_24.peg, 765057.3.1016_26.peg, HMPREF9337_RS01235, WP_002518506.1, WP_011183599.1, WP_002516739.1, 765057.3.2164_27.peg, 765057.3.1293_30.peg, 765057.3.540_33.peg, HMPREF9337_RS04840, WP_002516208.1, HMPREF9337_RS10110, 765057.3.1337_36.peg, 765057.3.1292_45.peg